Pathway: Bacterial secretion system - Haloarcula marismortui ATCC 43049
KEGG pathway hma03070
Organism: Haloarcula marismortui ATCC 43049 (Prokaryotes > Archaea > Methanobacteriota > Haloarcula)
The steps and any description are KEGG's general ones. This genome's genes are matched to them by orthology.
Class: Environmental Information Processing > Membrane transport

[Genes]
* secD (rrnAC3215): protein-export membrane protein SecD [K03072]
* secF (rrnAC3214): protein-export membrane protein SecF [K03074]
* secY (rrnAC1589): protein translocase subunit SecY [K03076]
* dpa (rrnAC3118): signal recognition particle receptor [K03110]
* srp54 (rrnAC3124): signal recognition 54 kDa protein [K03106; EC 3.6.5.4]
* rrnAC0524: putative sec-independent transolcation prot [K03116]
* tatC1 (rrnAC2857): Sec-independent protein translocase protein TatC [K03118]
* tatC2 (rrnAC2858): Sec-independent protein translocase TatC [K03118]
